Cardiolipin Biosynthesis CL(18:1(9Z)/18:2(9Z,12Z)/22:6(4Z,7Z,10Z,13Z,16Z,19Z)/16:1(9Z)) (SMP0214936, PW216629)

Organism: Homo sapiens
Category: Metabolite Pathway / Metabolic

Summary:
Cardiolipin (CL) is an important component of the inner mitochondrial membrane where it constitutes about 20% of the total lipid composition. It is essential for the optimal function of numerous enzymes that are involved in mitochondrial energy metabolism (Wikipedia). Cardiolipin biosynthesis occurs mainly in the mitochondria, but there also exists an alternative synthesis route for CDP-diacylglycerol that takes place in the endoplasmic reticulum. This second route may supplement this pathway. All membrane-localized enzymes are coloured dark green in the image. First, dihydroxyacetone phosphate (or glycerone phosphate) from glycolysis is used by the cytosolic enzyme glycerol-3-phosphate dehydrogenase [NAD(+)] to synthesize sn-glycerol 3-phosphate. Second, the mitochondrial outer membrane enzyme glycerol-3-phosphate acyltransferase esterifies an acyl-group to the sn-1 position of sn-glycerol 3-phosphate to form 1-acyl-sn-glycerol 3-phosphate (lysophosphatidic acid or LPA). Third, the enzyme 1-acyl-sn-glycerol-3-phosphate acyltransferase converts LPA into phosphatidic acid (PA or 1,2-diacyl-sn-glycerol 3-phosphate) by esterifying an acyl-group to the sn-2 position of the glycerol backbone. PA is then transferred to the inner mitochondrial membrane to continue cardiolipin synthesis. Fourth, magnesium-dependent phosphatidate cytidylyltransferase catalyzes the conversion of PA into CDP-diacylglycerol. Fifth, CDP-diacylglycerol--glycerol-3-phosphate 3-phosphatidyltransferase synthesizes phosphatidylglycerophosphate (PGP). Sixth, phosphatidylglycerophosphatase and protein-tyrosine phosphatase dephosphorylates PGP to form phosphatidylglycerol (PG). Last, cardiolipin synthase catalyzes the synthesis of cardiolipin by transferring a phosphatidyl group from a second CDP-diacylglycerol to PG. It requires a divalent metal cation cofactor.

Reactions among these elements:
1. Dihydroxyacetone phosphate + NADH => Glycerol 3-phosphate + NAD; catalysed by Glycerol-3-phosphate dehydrogenase [NAD(+)], cytoplasmic (GPD1)
2. Oleoyl-CoA + Glycerol 3-phosphate => Coenzyme A + LysoPA(18:1(9Z)/0:0); catalysed by Glycerol-3-phosphate acyltransferase (GPAM), glycerol-3-phosphate acyltransferase
3. LysoPA(18:1(9Z)/0:0) + Linoleoyl-CoA => PA(18:1(9Z)/18:2(9Z,12Z)) + Coenzyme A; catalysed by 1-Acyl-sn-glycerol-3-phosphate acyltransferase epsilon (AGPAT5)
4. Cytidine triphosphate + PA(18:1(9Z)/18:2(9Z,12Z)) => Pyrophosphate + CDP-DG(18:1(9Z)/18:2(9Z,12Z)); catalysed by Phosphatidate cytidylyltransferase 2 (CDS2)
5. CDP-DG(18:1(9Z)/18:2(9Z,12Z)) + Glycerol 3-phosphate => PGP(18:1(9Z)/18:2(9Z,12Z)) + Cytidine monophosphate; catalysed by CDP-diacylglycerol--glycerol-3-phosphate 3-phosphatidyltransferase, mitochondrial (PGS1)

Proteins:
Glycerol-3-phosphate dehydrogenase [NAD(+)], cytoplasmic (GPD1, P21695); 1-Acyl-sn-glycerol-3-phosphate acyltransferase epsilon (AGPAT5, Q9NUQ2); Phosphatidate cytidylyltransferase 2 (CDS2, O95674); CDP-diacylglycerol--glycerol-3-phosphate 3-phosphatidyltransferase, mitochondrial (PGS1, Q32NB8); Phosphatidylglycerophosphatase and protein-tyrosine phosphatase 1 (PTPMT1, Q8WUK0); Cardiolipin synthase (CRLS1, Q9UJA2); Glycerol-3-phosphate acyltransferase

Genes in the diagram:
GPAM

Metabolites:
CDP-DG(18:1(9Z)/18:2(9Z,12Z)); CDP-DG(22:6(4Z,7Z,10Z,13Z,16Z,19Z)/16:1(9Z)); Coenzyme A; Cytidine monophosphate; Cytidine triphosphate; Dihydroxyacetone phosphate; Glycerol 3-phosphate; Hydrogen Ion; Linoleoyl-CoA; LysoPA(18:1(9Z)/0:0); NAD; NADH; Oleoyl-CoA; PA(18:1(9Z)/18:2(9Z,12Z)); PG(16:0/16:0); PGP(18:1(9Z)/18:2(9Z,12Z)); Phosphate; Pyrophosphate; Water

References:
PMID 16678169, PMID 21173190, PMID 22409430, PMID 16460752, PMID 24549054, PMID 7772607, PMID 14702039, PMID 17974005